Lactobacillus ginsenosidimutans strain EMML 3041 (Tjmoutinho/Lactobacillus): Phenylalanine, tyrosine and tryptophan biosynthesis
Organism: Companilactobacillus ginsenosidimutans
12 reactions and 13 genes.
The model file names no subsystems; reactions are grouped by the subsystem or pathway that their identifiers have in BiGG, VMH, KEGG or MetaCyc, so a group may be only a fragment of its pathway.

reaction | equation | compartment | EC | gene rule | PMID
rxn01739_c: ATP:shikimate 3-phosphotransferase | ATP + Shikimate ⇌ ADP + H+ + 3-phosphoshikimate | cytosol | 2.7.1.71 | 1007676_._4_._peg_._1656 | -
rxn01740_c: Shikimate:NADP+ 3-oxidoreductase | NADP + Shikimate ⇌ NADPH + H+ + 3-Dehydroshikimate | cytosol | 1.1.1.25, 1.1.1.282 | 1007676_._4_._peg_._1651 or 1007676_._4_._peg_._2109 | -
rxn01255_c: 5-O-(1-Carboxyvinyl)-3-phosphoshikimate phosphate-lyase (chorismate-forming) | 5-O--1-Carboxyvinyl-3-phosphoshikimate → Phosphate + Chorismate | cytosol | 4.2.3.5 | 1007676_._4_._peg_._1649 | -
rxn00727_c: Chorismate pyruvate-lyase (amino-accepting) | L-Glutamine + Chorismate → Pyruvate + L-Glutamate + H+ + Anthranilate | cytosol | 4.1.3.27 | 1007676_._4_._peg_._2227 | -
rxn00791_c: N-(5-Phospho-D-ribosyl)anthranilate:pyrophosphate phosphoribosyl-transferase | Anthranilate + PRPP → PPi + H+ + N-5-phosphoribosyl-anthranilate | cytosol | 2.4.2.18 | 1007676_._4_._peg_._2225 | -
rxn00726_c: chorismate pyruvate-lyase (amino-accepting; anthranilate-forming) | NH3 + Chorismate → H2O + Pyruvate + H+ + Anthranilate | cytosol | 4.1.3.27 | 1007676_._4_._peg_._2227 | -
rxn01332_c: Phosphoenolpyruvate:D-erythrose-4-phosphate C-(1-carboxyvinyl)transferase (phosphate hydrolysing, 2-carboxy-2-oxoethyl-forming) | H2O + Phosphoenolpyruvate + D-Erythrose4-phosphate → Phosphate + DAHP | cytosol | 2.5.1.54, 4.1.2.15 | 1007676_._4_._peg_._1652 | -
rxn02212_c: 2-Dehydro-3-deoxy-D-arabino-heptonate 7-phosphate phosphate-lyase (cyclyzing) | DAHP → Phosphate + 5-Dehydroquinate | cytosol | 4.2.3.4 | 1007676_._4_._peg_._1653 | -
rxn02213_c: 3-Dehydroquinate hydro-lyase | 5-Dehydroquinate → H2O + 3-Dehydroshikimate | cytosol | 4.2.1.10 | 1007676_._4_._peg_._2110 | -
rxn02507_c: 1-(2-Carboxyphenylamino)-1-deoxy-D-ribulose-5-phosphate carboxy-lyase(cyclizing) | H+ + 1-(2-carboxyphenylamino)-1-deoxyribulose 5-phosphate → H2O + CO2 + Indoleglycerol phosphate | cytosol | 4.1.1.48 | 1007676_._4_._peg_._2224 | -
rxn01682_c: (1S,2R)-1-C-(indol-3-yl)glycerol 3-phosphate D-glyceraldehyde-3-phosphate-lyase | Indoleglycerol phosphate ⇌ Glyceraldehyde3-phosphate + indol | cytosol | 4.1.2.8, 4.2.1.20 | (1007676_._4_._peg_._2221 and 1007676_._4_._peg_._2222) or 1007676_._4_._peg_._163 | -
rxn00474_c: L-serine hydro-lyase (adding indole; L-tryptophan-forming) | L-Serine + indol → H2O + L-Tryptophan | cytosol | 4.2.1.122, 4.2.1.20 | (1007676_._4_._peg_._2221 and 1007676_._4_._peg_._2222) or 1007676_._4_._peg_._163 | -